A KEGG organism pathway
Organism: Pseudomonas sp. SGAir0191
Genes are placed on KEGG's reference pathway by orthology. The organism may not use every step.
Only part of this genome's gene assignments is listed here. (part 1 of 2)

Reaction sequence 1:
Step 1: L-Proline <=> (S)-1-Pyrroline-5-carboxylate. L-Proline + Quinone <=> (S)-1-Pyrroline-5-carboxylate + Hydroquinone (R01253, EC 1.5.5.2). Catalysed by RHH-type transcriptional regulator, proline utilization regulon repressor / proline dehydrogenase / delta 1-pyrroline-5-carboxylate dehydrogenase: putA (CWR53_01935).
Step 2: (S)-1-Pyrroline-5-carboxylate <=> L-Glutamate 5-semialdehyde. L-Glutamate 5-semialdehyde <=> (S)-1-Pyrroline-5-carboxylate + H2O (R03314). Non-enzymatic.
Step 3: L-Glutamate 5-semialdehyde <=> L-Glutamate. L-Glutamate 5-semialdehyde + NADP+ + H2O <=> L-Glutamate + NADPH + H+ (R13148, EC 1.2.1.88). Catalysed by RHH-type transcriptional regulator, proline utilization regulon repressor / proline dehydrogenase / delta 1-pyrroline-5-carboxylate dehydrogenase: putA.

Reaction sequence 2 (genes listed for only part of it):
Step 1: D-Fructose 6-phosphate <=> D-Glucosamine 6-phosphate. Reaction R00768.
Step 2: D-Glucosamine 6-phosphate <=> alpha-D-Glucosamine 1-phosphate. Reaction R02060.
Step 3: alpha-D-Glucosamine 1-phosphate <=> N-Acetyl-alpha-D-glucosamine 1-phosphate. Acetyl-CoA + alpha-D-Glucosamine 1-phosphate <=> CoA + N-Acetyl-alpha-D-glucosamine 1-phosphate (R05332, EC 2.3.1.157). Catalysed by bifunctional UDP-N-acetylglucosamine pyrophosphorylase / glucosamine-1-phosphate N-acetyltransferase: glmU (CWR53_22780).
Step 4: N-Acetyl-alpha-D-glucosamine 1-phosphate <=> UDP-N-acetyl-alpha-D-glucosamine. UTP + N-Acetyl-alpha-D-glucosamine 1-phosphate <=> Diphosphate + UDP-N-acetyl-alpha-D-glucosamine (R00416, EC 2.7.7.23). Catalysed by bifunctional UDP-N-acetylglucosamine pyrophosphorylase / glucosamine-1-phosphate N-acetyltransferase: glmU.

Reaction sequence 3:
Step 1: Dimethylallyl diphosphate + Isopentenyl diphosphate <=> Geranyl diphosphate. Dimethylallyl diphosphate + Isopentenyl diphosphate <=> Diphosphate + Geranyl diphosphate (R01658, EC 2.5.1.1). Catalysed by geranylgeranyl diphosphate synthase, type II: ispA (CWR53_19775).
Step 2: Geranyl diphosphate + Isopentenyl diphosphate <=> trans,trans-Farnesyl diphosphate. Geranyl diphosphate + Isopentenyl diphosphate <=> Diphosphate + trans,trans-Farnesyl diphosphate (R02003, EC 2.5.1.10). Catalysed by geranylgeranyl diphosphate synthase, type II: ispA.
Step 3: trans,trans-Farnesyl diphosphate + Isopentenyl diphosphate <=> Geranylgeranyl diphosphate. trans,trans-Farnesyl diphosphate + Isopentenyl diphosphate <=> Diphosphate + Geranylgeranyl diphosphate (R02061, EC 2.5.1.29). Catalysed by geranylgeranyl diphosphate synthase, type II: ispA.

Reaction sequence 4 (genes listed for only part of it):
Step 1: L-Glutamate <=> N-Acetyl-L-glutamate. Acetyl-CoA + L-Glutamate <=> CoA + N-Acetyl-L-glutamate (R00259, EC 2.3.1.1). Catalysed by amino-acid N-acetyltransferase: argA (CWR53_21665).
Step 2: N-Acetyl-L-glutamate <=> N-Acetyl-L-glutamate 5-phosphate. ATP + N-Acetyl-L-glutamate <=> ADP + N-Acetyl-L-glutamate 5-phosphate (R02649, EC 2.7.2.8). Catalysed by acetylglutamate kinase: argB (CWR53_22120).
Step 3: N-Acetyl-L-glutamate 5-phosphate <=> N-Acetyl-L-glutamate 5-semialdehyde. N-Acetyl-L-glutamate 5-semialdehyde + Orthophosphate + NADP+ <=> N-Acetyl-L-glutamate 5-phosphate + NADPH + H+ (R03443, EC 1.2.1.38). Catalysed by N-acetyl-gamma-glutamyl-phosphate reductase: argC (CWR53_11585).
Step 4: N-Acetyl-L-glutamate 5-semialdehyde <=> N-Acetylornithine. Reaction R02283.
Step 5: N-Acetylornithine <=> L-Ornithine. Reaction R00669 or R02282.

Reaction sequence 5 (genes listed for only part of it):
Step 1: Glycine + Lipoylprotein <=> [Protein]-S8-aminomethyldihydrolipoyllysine + CO2. Reaction R03425.
Step 2: [Protein]-S8-aminomethyldihydrolipoyllysine + Tetrahydrofolate <=> Dihydrolipoylprotein + 5,10-Methylenetetrahydrofolate + Ammonia (R04125, EC 2.1.2.10). Catalysed by glycine cleavage system T protein (aminomethyltransferase): gcvT (CWR53_17775), gcvT (CWR53_21705).
Step 3: Dihydrolipoylprotein <=> Lipoylprotein. Dihydrolipoylprotein + NAD+ <=> Lipoylprotein + NADH + H+ (R03815, EC 1.8.1.4). Catalysed by dihydrolipoyl dehydrogenase: lpdA (CWR53_14550), lpdA (CWR53_15600).
Step 4: From the substrate of step 2: Glycine + Tetrahydrofolate <=> Ammonia + 5,10-Methylenetetrahydrofolate. Glycine + Tetrahydrofolate + NAD+ <=> 5,10-Methylenetetrahydrofolate + Ammonia + CO2 + NADH + H+ (R01221, EC 1.4.1.27). Catalysed by dihydrolipoyl dehydrogenase: lpdA; glycine cleavage system T protein (aminomethyltransferase): gcvT.

Reaction sequence 6 (genes listed for only part of it):
Step 1: beta-D-Glucose 6-phosphate <=> D-Glucono-1,5-lactone 6-phosphate. Reaction R02736 or R10907.
Step 2: D-Glucono-1,5-lactone 6-phosphate <=> 6-Phospho-D-gluconate. Reaction R02035.
Step 3: 6-Phospho-D-gluconate <=> D-Ribulose 5-phosphate. 6-Phospho-D-gluconate + NADP+ <=> D-Ribulose 5-phosphate + CO2 + NADPH + H+ (R01528, EC 1.1.1.44). Catalysed by 6-phosphogluconate dehydrogenase: gnd (CWR53_13980). Alternatively: 6-Phospho-D-gluconate + NAD+ <=> D-Ribulose 5-phosphate + CO2 + NADH + H+ (R10221, EC 1.1.1.343). Catalysed by 6-phosphogluconate dehydrogenase: gnd.

Further reactions:
Acetyl-[acyl-carrier protein] + Malonyl-[acyl-carrier protein] <=> Acetoacetyl-[acp]. Acetyl-[acyl-carrier protein] + Malonyl-[acyl-carrier protein] <=> Acetoacetyl-[acp] + CO2 + Acyl-carrier protein (R04355, EC 2.3.1.179, 2.3.1.41). Catalysed by 3-oxoacyl-[acyl-carrier-protein] synthase I: fabB (CWR53_14505); 3-oxoacyl-[acyl-carrier-protein] synthase II: fabF (CWR53_06950), CWR53_21125.
(3R)-3-Hydroxybutanoyl-[acyl-carrier protein] <=> But-2-enoyl-[acyl-carrier protein]. (3R)-3-Hydroxybutanoyl-[acyl-carrier protein] <=> But-2-enoyl-[acyl-carrier protein] + H2O (R04428, EC 4.2.1.59). Catalysed by 3-hydroxyacyl-[acyl-carrier protein] dehydratase / trans-2-decenoyl-[acyl-carrier protein] isomerase: fabA (CWR53_14500).
Butyryl-[acp] + Malonyl-[acyl-carrier protein] <=> 3-Oxohexanoyl-[acp]. Butyryl-[acp] + Malonyl-[acyl-carrier protein] <=> 3-Oxohexanoyl-[acp] + CO2 + Acyl-carrier protein (R04952, EC 2.3.1.179, 2.3.1.41). Catalysed by 3-oxoacyl-[acyl-carrier-protein] synthase I: fabB; 3-oxoacyl-[acyl-carrier-protein] synthase II: fabF, CWR53_21125.
(3R)-3-Hydroxyhexanoyl-[acyl-carrier protein] <=> trans-Hex-2-enoyl-[acp]. (3R)-3-Hydroxyhexanoyl-[acyl-carrier protein] <=> trans-Hex-2-enoyl-[acp] + H2O (R04954, EC 4.2.1.59). Catalysed by 3-hydroxyacyl-[acyl-carrier protein] dehydratase / trans-2-decenoyl-[acyl-carrier protein] isomerase: fabA.
Hexanoyl-[acp] + Malonyl-[acyl-carrier protein] <=> 3-Oxooctanoyl-[acp]. Hexanoyl-[acp] + Malonyl-[acyl-carrier protein] <=> 3-Oxooctanoyl-[acp] + CO2 + Acyl-carrier protein (R04957, EC 2.3.1.179, 2.3.1.41). Catalysed by 3-oxoacyl-[acyl-carrier-protein] synthase I: fabB; 3-oxoacyl-[acyl-carrier-protein] synthase II: fabF, CWR53_21125.
(3R)-3-Hydroxyoctanoyl-[acyl-carrier protein] <=> trans-Oct-2-enoyl-[acp]. (3R)-3-Hydroxyoctanoyl-[acyl-carrier protein] <=> trans-Oct-2-enoyl-[acp] + H2O (R04537, EC 4.2.1.59). Catalysed by 3-hydroxyacyl-[acyl-carrier protein] dehydratase / trans-2-decenoyl-[acyl-carrier protein] isomerase: fabA.
Octanoyl-[acp] + Malonyl-[acyl-carrier protein] <=> 3-Oxodecanoyl-[acp]. Octanoyl-[acp] + Malonyl-[acyl-carrier protein] <=> 3-Oxodecanoyl-[acp] + CO2 + Acyl-carrier protein (R04960, EC 2.3.1.179, 2.3.1.41). Catalysed by 3-oxoacyl-[acyl-carrier-protein] synthase I: fabB; 3-oxoacyl-[acyl-carrier-protein] synthase II: fabF, CWR53_21125.
(3R)-3-Hydroxydecanoyl-[acyl-carrier protein] <=> trans-Dec-2-enoyl-[acp]. (3R)-3-Hydroxydecanoyl-[acyl-carrier protein] <=> trans-Dec-2-enoyl-[acp] + H2O (R04535, EC 4.2.1.59). Catalysed by 3-hydroxyacyl-[acyl-carrier protein] dehydratase / trans-2-decenoyl-[acyl-carrier protein] isomerase: fabA.
Decanoyl-[acp] + Malonyl-[acyl-carrier protein] <=> 3-Oxododecanoyl-[acp]. Decanoyl-[acp] + Malonyl-[acyl-carrier protein] <=> 3-Oxododecanoyl-[acp] + CO2 + Acyl-carrier protein (R04963, EC 2.3.1.179, 2.3.1.41). Catalysed by 3-oxoacyl-[acyl-carrier-protein] synthase I: fabB; 3-oxoacyl-[acyl-carrier-protein] synthase II: fabF, CWR53_21125.
(3R)-3-Hydroxydodecanoyl-[acyl-carrier protein] <=> trans-Dodec-2-enoyl-[acp]. (3R)-3-Hydroxydodecanoyl-[acyl-carrier protein] <=> trans-Dodec-2-enoyl-[acp] + H2O (R04965, EC 4.2.1.59). Catalysed by 3-hydroxyacyl-[acyl-carrier protein] dehydratase / trans-2-decenoyl-[acyl-carrier protein] isomerase: fabA.
Dodecanoyl-[acyl-carrier protein] + Malonyl-[acyl-carrier protein] <=> 3-Oxotetradecanoyl-[acp]. Dodecanoyl-[acyl-carrier protein] + Malonyl-[acyl-carrier protein] <=> 3-Oxotetradecanoyl-[acp] + CO2 + Acyl-carrier protein (R04726, EC 2.3.1.179, 2.3.1.41). Catalysed by 3-oxoacyl-[acyl-carrier-protein] synthase I: fabB; 3-oxoacyl-[acyl-carrier-protein] synthase II: fabF, CWR53_21125.
(3R)-3-Hydroxytetradecanoyl-[acyl-carrier protein] <=> trans-Tetradec-2-enoyl-[acp]. (3R)-3-Hydroxytetradecanoyl-[acyl-carrier protein] <=> trans-Tetradec-2-enoyl-[acp] + H2O (R04568, EC 4.2.1.59). Catalysed by 3-hydroxyacyl-[acyl-carrier protein] dehydratase / trans-2-decenoyl-[acyl-carrier protein] isomerase: fabA.
Tetradecanoyl-[acp] + Malonyl-[acyl-carrier protein] <=> 3-Oxohexadecanoyl-[acp]. Tetradecanoyl-[acp] + Malonyl-[acyl-carrier protein] <=> 3-Oxohexadecanoyl-[acp] + CO2 + Acyl-carrier protein (R04968, EC 2.3.1.179, 2.3.1.41). Catalysed by 3-oxoacyl-[acyl-carrier-protein] synthase I: fabB; 3-oxoacyl-[acyl-carrier-protein] synthase II: fabF, CWR53_21125.
(3R)-3-Hydroxypalmitoyl-[acyl-carrier protein] <=> trans-Hexadec-2-enoyl-[acp]. (3R)-3-Hydroxypalmitoyl-[acyl-carrier protein] <=> trans-Hexadec-2-enoyl-[acp] + H2O (R04544, EC 4.2.1.59). Catalysed by 3-hydroxyacyl-[acyl-carrier protein] dehydratase / trans-2-decenoyl-[acyl-carrier protein] isomerase: fabA.
Succinate <=> Succinyl-CoA. ATP + Succinate + CoA <=> ADP + Orthophosphate + Succinyl-CoA (R00405, EC 6.2.1.5). Catalysed by succinyl-CoA synthetase alpha subunit: sucD (CWR53_14540); succinyl-CoA synthetase beta subunit: sucC (CWR53_14545).
6-(Hydroxymethyl)-7,8-dihydropterin <=> 6-Hydroxymethyl-7,8-dihydropterin diphosphate. ATP + 6-(Hydroxymethyl)-7,8-dihydropterin <=> AMP + 6-Hydroxymethyl-7,8-dihydropterin diphosphate (R03503, EC 2.7.6.3). Catalysed by 2-amino-4-hydroxy-6-hydroxymethyldihydropteridine diphosphokinase: folK (CWR53_03805), folK (CWR53_20465).
6-(Hydroxymethyl)-7,8-dihydropterin <=> Dihydropteroate. 6-(Hydroxymethyl)-7,8-dihydropterin + 4-Aminobenzoate <=> Dihydropteroate + H2O (R03066, EC 2.5.1.15). Catalysed by dihydropteroate synthase: folP (CWR53_03705).
6-Hydroxymethyl-7,8-dihydropterin diphosphate <=> Dihydropteroate. 6-Hydroxymethyl-7,8-dihydropterin diphosphate + 4-Aminobenzoate <=> Diphosphate + Dihydropteroate (R03067, EC 2.5.1.15). Catalysed by dihydropteroate synthase: folP.
S-Methyl-5-thio-D-ribose 1-phosphate <=> S-Methyl-5-thio-D-ribulose 1-phosphate (R04420, EC 5.3.1.23). Catalysed by methylthioribose-1-phosphate isomerase: mtnA (CWR53_15965).
Cobalt-factor III <=> Cobalt-precorrin 4. S-Adenosyl-L-methionine + Cobalt-factor III + Reduced acceptor <=> S-Adenosyl-L-homocysteine + Cobalt-precorrin 4 + Acceptor (R11580, EC 2.1.1.272). Catalysed by cobalt-precorrin 5A hydrolase / cobalt-factor III methyltransferase / precorrin-3B C17-methyltransferase: cobJ (CWR53_02525).
Cobalt-precorrin 5A <=> Cobalt-precorrin 5B. Cobalt-precorrin 5A + H2O <=> Cobalt-precorrin 5B + Acetaldehyde (R07772, EC 3.7.1.12). Catalysed by cobalt-precorrin 5A hydrolase / cobalt-factor III methyltransferase / precorrin-3B C17-methyltransferase: cobJ.
Cobalt-dihydro-precorrin 6 <=> Cobalt-precorrin 7. Cobalt-dihydro-precorrin 6 + S-Adenosyl-L-methionine <=> Cobalt-precorrin 7 + S-Adenosyl-L-homocysteine + CO2 (R07774, EC 2.1.1.196). Catalysed by precorrin-6B C5,15-methyltransferase / cobalt-precorrin-6B C5,C15-methyltransferase: cbiE (CWR53_02505).
Cobalt-precorrin 7 <=> Cobalt-precorrin 8. Cobalt-precorrin 7 + S-Adenosyl-L-methionine <=> Cobalt-precorrin 8 + S-Adenosyl-L-homocysteine (R07775, EC 2.1.1.289). Catalysed by precorrin-6B C5,15-methyltransferase / cobalt-precorrin-6B C5,C15-methyltransferase: cbiE.
5'-Phosphoribosyl-N-formylglycinamide <=> 2-(Formamido)-N1-(5'-phosphoribosyl)acetamidine. ATP + 5'-Phosphoribosyl-N-formylglycinamide + L-Glutamine + H2O <=> ADP + Orthophosphate + 2-(Formamido)-N1-(5'-phosphoribosyl)acetamidine + L-Glutamate (R04463, EC 6.3.5.3). Catalysed by phosphoribosylformylglycinamidine synthase: purL (CWR53_17485).
2-(Formamido)-N1-(5'-phosphoribosyl)acetamidine <=> Aminoimidazole ribotide. ATP + 2-(Formamido)-N1-(5'-phosphoribosyl)acetamidine <=> ADP + Orthophosphate + Aminoimidazole ribotide (R04208, EC 6.3.3.1). Catalysed by phosphoribosylformylglycinamidine cyclo-ligase: purM (CWR53_16750).
Phosphoenolpyruvate <=> Pyruvate. ATP + Pyruvate <=> ADP + Phosphoenolpyruvate (R00200, EC 2.7.1.40). Catalysed by pyruvate kinase: pyk (CWR53_04945), pyk (CWR53_15135).
Precorrin 3B <=> Precorrin 4. S-Adenosyl-L-methionine + Precorrin 3B <=> S-Adenosyl-L-homocysteine + Precorrin 4 (R05180, EC 2.1.1.131). Catalysed by cobalt-precorrin 5A hydrolase / cobalt-factor III methyltransferase / precorrin-3B C17-methyltransferase: cobJ.
Precorrin 6Y <=> Precorrin 8X. 2 S-Adenosyl-L-methionine + Precorrin 6Y <=> 2 S-Adenosyl-L-homocysteine + Precorrin 8X + CO2 (R05149, EC 2.1.1.132). Catalysed by precorrin-6B C5,15-methyltransferase / cobalt-precorrin-6B C5,C15-methyltransferase: cbiE.
L-Histidinol phosphate <=> L-Histidinol. L-Histidinol phosphate + H2O <=> L-Histidinol + Orthophosphate (R03013, EC 3.1.3.15). Catalysed by histidinol-phosphatase: hisN (CWR53_10340).
Lipid A disaccharide <=> 2,3,2'3'-Tetrakis(3-hydroxytetradecanoyl)-D-glucosaminyl-1,6-beta-D-glucosamine 1,4'-bisphosphate. ATP + Lipid A disaccharide <=> ADP + 2,3,2'3'-Tetrakis(3-hydroxytetradecanoyl)-D-glucosaminyl-1,6-beta-D-glucosamine 1,4'-bisphosphate (R04657, EC 2.7.1.130). Catalysed by tetraacyldisaccharide 4'-kinase: CWR53_06865.
Glycolate + Oxygen <=> Glyoxylate + Hydrogen peroxide (R00475, EC 1.1.3.15). Catalysed by glycolate dehydrogenase FAD-linked subunit: glcD (CWR53_11905).
Malonyl-[acp] methyl ester <=> 3-Ketoglutaryl-[acp] methyl ester. Malonyl-[acp] methyl ester + Malonyl-[acyl-carrier protein] <=> 3-Ketoglutaryl-[acp] methyl ester + CO2 + Acyl-carrier protein (R10115, EC 2.3.1.179, 2.3.1.41). Catalysed by 3-oxoacyl-[acyl-carrier-protein] synthase I: fabB; 3-oxoacyl-[acyl-carrier-protein] synthase II: fabF, CWR53_21125.
Glutaryl-[acp] methyl ester <=> 3-Ketopimeloyl-[acp] methyl ester. Glutaryl-[acp] methyl ester + Malonyl-[acyl-carrier protein] <=> 3-Ketopimeloyl-[acp] methyl ester + CO2 + Acyl-carrier protein (R10119, EC 2.3.1.179, 2.3.1.41). Catalysed by 3-oxoacyl-[acyl-carrier-protein] synthase I: fabB; 3-oxoacyl-[acyl-carrier-protein] synthase II: fabF, CWR53_21125.
GTP <=> 2,5-Diamino-6-(5-phospho-D-ribosylamino)pyrimidin-4(3H)-one. GTP + 4 H2O <=> Formate + 2,5-Diamino-6-(5-phospho-D-ribosylamino)pyrimidin-4(3H)-one + 2 Orthophosphate (R00425, EC 3.5.4.25). Catalysed by 3,4-dihydroxy 2-butanone 4-phosphate synthase / GTP cyclohydrolase II: CWR53_08890.
D-Ribulose 5-phosphate <=> L-3,4-Dihydroxybutan-2-one 4-phosphate. D-Ribulose 5-phosphate <=> L-3,4-Dihydroxybutan-2-one 4-phosphate + Formate (R07281, EC 4.1.99.12). Catalysed by 3,4-dihydroxy 2-butanone 4-phosphate synthase / GTP cyclohydrolase II: CWR53_08890.
Thiamin monophosphate <=> Thiamin diphosphate. ATP + Thiamin monophosphate <=> ADP + Thiamin diphosphate (R00617, EC 2.7.4.16). Catalysed by thiamine-monophosphate kinase: thiL (CWR53_19815).
(2S,4S)-4-Hydroxy-2,3,4,5-tetrahydrodipicolinate <=> 2,3,4,5-Tetrahydrodipicolinate. 2,3,4,5-Tetrahydrodipicolinate + NAD+ + H2O <=> (2S,4S)-4-Hydroxy-2,3,4,5-tetrahydrodipicolinate + NADH + H+ (R04198, EC 1.17.1.8). Catalysed by 4-hydroxy-tetrahydrodipicolinate reductase: dapB (CWR53_03665).
(2S,4S)-4-Hydroxy-2,3,4,5-tetrahydrodipicolinate <=> 2,3,4,5-Tetrahydrodipicolinate. 2,3,4,5-Tetrahydrodipicolinate + NADP+ + H2O <=> (2S,4S)-4-Hydroxy-2,3,4,5-tetrahydrodipicolinate + NADPH + H+ (R04199, EC 1.17.1.8). Catalysed by 4-hydroxy-tetrahydrodipicolinate reductase: dapB.
LL-2,6-Diaminoheptanedioate <=> meso-2,6-Diaminoheptanedioate (R02735, EC 5.1.1.7). Catalysed by diaminopimelate epimerase: dapF (CWR53_21865).
2,3,4,5-Tetrahydrodipicolinate <=> N-Succinyl-2-L-amino-6-oxoheptanedioate. Succinyl-CoA + 2,3,4,5-Tetrahydrodipicolinate + H2O <=> CoA + N-Succinyl-2-L-amino-6-oxoheptanedioate (R04365, EC 2.3.1.117). Catalysed by 2,3,4,5-tetrahydropyridine-2,6-dicarboxylate N-succinyltransferase: dapD (CWR53_17095).
L-Cystathionine <=> L-Homocysteine. L-Cystathionine + H2O <=> L-Homocysteine + Ammonia + Pyruvate (R01286, EC 4.4.1.13). Catalysed by cysteine-S-conjugate beta-lyase: metC (CWR53_12185).
(2S,3R)-3-Hydroxybutane-1,2,3-tricarboxylate <=> Succinate. (2S,3R)-3-Hydroxybutane-1,2,3-tricarboxylate <=> Pyruvate + Succinate (R00409, EC 4.1.3.30). Catalysed by methylisocitrate lyase: prpB (CWR53_08465).
4-Methyl-2-oxopentanoate + Thiamin diphosphate <=> 3-Methyl-1-hydroxybutyl-ThPP + CO2 (R07601, EC 1.2.4.4). Catalysed by 2-oxoisovalerate dehydrogenase E1 component subunit alpha: CWR53_15585.
3-Methyl-1-hydroxybutyl-ThPP + Enzyme N6-(lipoyl)lysine <=> [Dihydrolipoyllysine-residue (2-methylpropanoyl)transferase] S-(3-methylbutanoyl)dihydrolipoyllysine + Thiamin diphosphate (R07602, EC 1.2.4.4). Catalysed by 2-oxoisovalerate dehydrogenase E1 component subunit alpha: CWR53_15585.
Enzyme N6-(dihydrolipoyl)lysine <=> Enzyme N6-(lipoyl)lysine. Enzyme N6-(dihydrolipoyl)lysine + NAD+ <=> Enzyme N6-(lipoyl)lysine + NADH + H+ (R07618, EC 1.8.1.4). Catalysed by dihydrolipoyl dehydrogenase: lpdA.
7-Carboxy-7-carbaguanine <=> 7-Cyano-7-carbaguanine. 2 ATP + Ammonia + 7-Carboxy-7-carbaguanine <=> 2 AMP + 2 Diphosphate + 7-Cyano-7-carbaguanine (R09978, EC 6.3.4.20). Catalysed by 7-cyano-7-deazaguanine synthase: queC (CWR53_06030).
2-Dehydro-3-deoxy-D-arabino-heptonate 7-phosphate <=> 3-Dehydroquinate. 2-Dehydro-3-deoxy-D-arabino-heptonate 7-phosphate <=> 3-Dehydroquinate + Orthophosphate (R03083, EC 4.2.3.4). Catalysed by 3-dehydroquinate synthase: aroB (CWR53_21175).
O-Phospho-4-hydroxy-L-threonine <=> 2-Amino-3-oxo-4-phosphonooxybutyrate. O-Phospho-4-hydroxy-L-threonine + NAD+ <=> 2-Amino-3-oxo-4-phosphonooxybutyrate + NADH + H+ (R05681, EC 1.1.1.262). Catalysed by 4-hydroxythreonine-4-phosphate dehydrogenase: pdxA (CWR53_20420).
2-Amino-3-oxo-4-phosphonooxybutyrate <=> 3-Amino-2-oxopropyl phosphate. 2-Amino-3-oxo-4-phosphonooxybutyrate <=> 3-Amino-2-oxopropyl phosphate + CO2 (R07406, EC 1.1.1.262). Catalysed by 4-hydroxythreonine-4-phosphate dehydrogenase: pdxA.
IMP <=> Inosine. IMP + H2O <=> Inosine + Orthophosphate (R01126, EC 3.1.3.5). Catalysed by 5'/3'-nucleotidase: surE (CWR53_16925).
AMP <=> Adenosine. AMP + H2O <=> Adenosine + Orthophosphate (R00183, EC 3.1.3.5). Catalysed by 5'/3'-nucleotidase: surE.

This pathway is Metabolic pathways - Pseudomonas sp. SGAir0191.
KEGG pathway pssg01100
Class: Pathway map
